One subsystem of 2702.482 (emmamglass/bacterialvaginosis_interactions), a genome-scale metabolic model of Gardnerella vaginalis: 3 reactions and 3 genes.
The model file names no subsystems; reactions are grouped by the subsystem or pathway that their identifiers have in BiGG, VMH, KEGG or MetaCyc, so a group may be only a fragment of its pathway.
The model names genes by KEGG entries, such as gva:HMPREF0424_1177. These are probably homologs, not this organism's own genes.

reaction | equation | compartment | EC | gene rule | PMID
Dtdp-Glucose 4,6-Dehydratase | dTDPglucose → dTDP-4-oxo-6-deoxy-D-glucose + H2O | cytosol | 4.2.1.46 | gva:HMPREF0424_1177 | -
1D-myo-inositol-3-phosphate lyase (isomerizing) | 6-O-phosphonato-alpha-D-glucopyranose → Inositol 3-phosphate | cytosol | 5.5.1.4 | gva:HMPREF0424_1276 | -
Myo-Inositol-1(Or 4)-Monophosphatase | Inositol 3-phosphate + H2O → Phosphate + L-Inositol | cytosol | 3.1.3.25 | gva:HMPREF0424_0896 | -

Subsystem: Streptomycin biosynthesis